Valine, leucine and isoleucine degradation in Streptomyces tsukubensis NRRL18488
Subsystem of EMBL GEMs Streptomyces tsukubensis NRRL18488, a genome-scale metabolic model of Streptomyces tsukubensis NRRL18488. It holds 5 reactions and 4 genes.
The model file names no subsystems; reactions are grouped by the subsystem or pathway that their identifiers have in BiGG, VMH, KEGG or MetaCyc, so a group may be only a fragment of its pathway.

1. 3-hydroxyacyl-CoA dehydratase (3-hydroxyisobutyryl-CoA) (mitochondria), EC 4.2.1.17
   H2O + 2-Methylprop-2-enoyl-CoA -> (S)-3-Hydroxyisobutyryl-CoA  (cytosol)

2. 2 Methylprop 2 enoyl CoA  2 Methylbut 2 enoyl CoA, EC 4.2.1.17
   H2O + Trans-2-Methylbut-2-enoyl-CoA <-> (S)-3-Hydroxy-2-methylbutyryl-CoA  (cytosol)
   Genes: B7R87_RS27780 [WP_006345701_1] or B7R87_RS23680 [WP_006346517_1]

3. 3 hydroxyacyl CoA dehydrogenase  2 Methylacetoacetyl CoA, EC 1.1.1.35
   Nicotinamide adenine dinucleotide + (S)-3-Hydroxy-2-methylbutyryl-CoA <-> H+ + Nicotinamide adenine dinucleotide - reduced + 2-Methyl-3-acetoacetyl-CoA  (cytosol)

4. 2-Methylacetyl-CoA thiolase, EC 2.3.1.9
   Coenzyme A + 2-Methyl-3-acetoacetyl-CoA -> Acetyl-CoA + Propanoyl-CoA  (cytosol)
   Genes: B7R87_RS11535 [WP_006348855_1] or B7R87_RS08220 [WP_006349517_1]

5. 2-oxoisovalerate dehydrogenase (acylating; 3-methyl-2-oxopentanoate), EC 1.2.1.25
   (S)-3-Methyl-2-oxopentanoate + Coenzyme A + Nicotinamide adenine dinucleotide -> CO2 + Nicotinamide adenine dinucleotide - reduced + 2-Methylbutanoyl-CoA  (cytosol)

Genes: B7R87_RS27780, B7R87_RS23680, B7R87_RS11535, B7R87_RS08220